Selenocompound metabolism in Campylobacter jejuni
Subsystem of 2572075.3 (emmamglass/PATHGENN), a genome-scale metabolic model of Campylobacter jejuni. It holds 8 reactions and 18 genes.
The model file names no subsystems; reactions are grouped by the subsystem or pathway that their identifiers have in BiGG, VMH, KEGG or MetaCyc, so a group may be only a fragment of its pathway.
The model names genes by KEGG entries, such as bbev:BBEV_2608. These are probably homologs, not this organism's own genes.

1. Hydrogen selenide:NADP+ oxidoreductase (rxn32752_c), EC 1.8.1.-, 1.8.1.9
   3 NADPH + Selenite + 4 H+ <-> 3 H2O + 3 NADP + Selenide  (cytosol)
   Genes: bbev:BBEV_2608 or tsm:ASU32_13775 or cje:Cj0146c or cje:Cj0559

2. Selenide,Water Dikinase (rxn27531_c), EC 2.7.9.3
   H2O + ATP + Selenide <-> Selenophosphate + Phosphate + AMP + H+  (cytosol)
   Genes: cjr:CJE1677

3. Selenocysteine synthase (rxn35492_c), EC 2.9.1.1
   L-Seryl-tRNA(Sec) + Selenophosphate <-> L-Selenocysteinyl-tRNA(Sec) + Phosphate + 2 H+  (cytosol)
   Genes: cjer:H730_07850

4. methaneselenol:NADP+ oxidoreductase (rxn16213_c), EC 1.8.1.9
   Methylselenic acid + 2 NADPH + 3 H+ <-> Methaneselenol + 2 H2O + 2 NADP  (cytosol)
   Genes: bbev:BBEV_2608 or tsm:ASU32_13775 or cje:Cj0146c or cje:Cj0559

5. Selenomethionine methanethiol-lyase (deaminating) (rxn03263_c), EC 4.4.1.1, 4.4.1.11
   Selenomethionine + H2O <-> Methaneselenol + NH3 + 2-Oxobutyrate  (cytosol)
   Genes: cbi:CLJ_B0032

6. ATP:selenate adenylyltransferase (rxn23129_c), EC 2.7.7.4
   Selenate + ATP <-> Adenylylselenate + PPi  (cytosol)
   Genes: ant:Arnit_3091 or ccoi:YSU_00810 or taz:TREAZ_1731 or bju:BJ6T_83700 or cad:Curi_c25190 or pmob:HG718_01310 or cjs:CJS3_1690 or ahu:A6A40_03165

7. Selenocystathionine L-homocysteine-lyase (deaminating) (rxn03379_c), EC 4.4.1.8
   Selenocystathionine + H2O <-> NH3 + Pyruvate + Selenohomocysteine  (cytosol)
   Genes: cjj:CJJ81176_1392

8. 5-methyltetrahydropteroyltri-L-glutamate:L-selenohomocysteine Se-methyltransferase (rxn16206_c), EC 2.1.1.13, 2.1.1.14
   5-Methyltetrahydropteroyltri-L-glutamate + Selenohomocysteine <-> Tetrahydropteroyltri-L-glutamate + Selenomethionine  (cytosol)
   Genes: daa:AKL17_2636 or cjej:N564_01164